blankName (saracardoso/Metabolic_Models): Arachidonic acid metabolism
Organism: Homo sapiens
118 reactions and 107 genes.

1. MAR00931, EC 1.14.14.1
   arachidonate + H+ + NADPH + O2 -> 7-HETE + H2O + NADP+  (cytosol)
   Genes: CYP3A43 or CYP2D6 or CYP3A5 or CYP2C18 or CYP2E1 or CYP2J2 or CYP19A1 or CYP1B1 or CYP2C9 or CYP2C8 or CYP1A1 or CYP1A2 or CYP4B1 or CYP2U1 or CYP3A4 or CYP3A7 or CYP2C19 or CYP2S1 or CYP4F11 or CYP4Z1 or CYP4F12 or CYP4X1 or CYP4F8 or CYP2B6 or CYP2F1 or CYP2A13 or CYP2A7 or CYP2A6 or CYP3A7-CYP3A51P

2. MAR00932, EC 1.14.14.1
   arachidonate + H+ + NADPH + O2 -> 8-HETE + H2O + NADP+  (cytosol)
   Genes: CYP3A43 or CYP2D6 or CYP3A5 or CYP2C18 or CYP2E1 or CYP2J2 or CYP19A1 or CYP1B1 or CYP2C9 or CYP2C8 or CYP1A1 or CYP1A2 or CYP4B1 or CYP2U1 or CYP3A4 or CYP3A7 or CYP2C19 or CYP2S1 or CYP4F11 or CYP4Z1 or CYP4F12 or CYP4X1 or CYP4F8 or CYP2B6 or CYP2F1 or CYP2A13 or CYP2A7 or CYP2A6 or CYP3A7-CYP3A51P

3. MAR00933, EC 1.14.14.1
   arachidonate + H+ + NADPH + O2 -> 9-HETE + H2O + NADP+  (cytosol)
   Genes: CYP3A43 or CYP2D6 or CYP3A5 or CYP2C18 or CYP2E1 or CYP2J2 or CYP19A1 or CYP1B1 or CYP2C9 or CYP2C8 or CYP1A1 or CYP1A2 or CYP4B1 or CYP2U1 or CYP3A4 or CYP3A7 or CYP2C19 or CYP2S1 or CYP4F11 or CYP4Z1 or CYP4F12 or CYP4X1 or CYP4F8 or CYP2B6 or CYP2F1 or CYP2A13 or CYP2A7 or CYP2A6 or CYP3A7-CYP3A51P

4. MAR00934, EC 1.14.14.1
   arachidonate + H+ + NADPH + O2 -> 10-HETE + H2O + NADP+  (cytosol)
   Genes: CYP3A43 or CYP2D6 or CYP3A5 or CYP2C18 or CYP2E1 or CYP2J2 or CYP19A1 or CYP1B1 or CYP2C9 or CYP2C8 or CYP1A1 or CYP1A2 or CYP4B1 or CYP2U1 or CYP3A4 or CYP3A7 or CYP2C19 or CYP2S1 or CYP4F11 or CYP4Z1 or CYP4F12 or CYP4X1 or CYP4F8 or CYP2B6 or CYP2F1 or CYP2A13 or CYP2A7 or CYP2A6 or CYP3A7-CYP3A51P Closed in the default model.

5. MAR00935, EC 1.14.14.1
   arachidonate + H+ + NADPH + O2 -> 11-HETE + H2O + NADP+  (cytosol)
   Genes: CYP3A43 or CYP2D6 or CYP3A5 or CYP2C18 or CYP2E1 or CYP2J2 or CYP19A1 or CYP1B1 or CYP2C9 or CYP2C8 or CYP1A1 or CYP1A2 or CYP4B1 or CYP2U1 or CYP3A4 or CYP3A7 or CYP2C19 or CYP2S1 or CYP4F11 or CYP4Z1 or CYP4F12 or CYP4X1 or CYP4F8 or CYP2B6 or CYP2F1 or CYP2A13 or CYP2A7 or CYP2A6 or CYP3A7-CYP3A51P

6. MAR00936, EC 1.14.14.1
   arachidonate + H+ + NADPH + O2 -> 13-HETE + H2O + NADP+  (cytosol)
   Genes: CYP3A43 or CYP2D6 or CYP3A5 or CYP2C18 or CYP2E1 or CYP2J2 or CYP19A1 or CYP1B1 or CYP2C9 or CYP2C8 or CYP1A1 or CYP1A2 or CYP4B1 or CYP2U1 or CYP3A4 or CYP3A7 or CYP2C19 or CYP2S1 or CYP4F11 or CYP4Z1 or CYP4F12 or CYP4X1 or CYP4F8 or CYP2B6 or CYP2F1 or CYP2A13 or CYP2A7 or CYP2A6 or CYP3A7-CYP3A51P

7. MAR00937, EC 1.14.14.1
   arachidonate + H+ + NADPH + O2 -> 16(R)-HETE + H2O + NADP+  (cytosol)
   Genes: CYP3A43 or CYP2D6 or CYP3A5 or CYP2C18 or CYP2E1 or CYP2J2 or CYP19A1 or CYP1B1 or CYP2C9 or CYP2C8 or CYP1A1 or CYP1A2 or CYP4B1 or CYP2U1 or CYP3A4 or CYP3A7 or CYP2C19 or CYP2S1 or CYP4F11 or CYP4Z1 or CYP4F12 or CYP4X1 or CYP4F8 or CYP2B6 or CYP2F1 or CYP2A13 or CYP2A7 or CYP2A6

8. MAR00938, EC 1.14.14.1
   arachidonate + H+ + NADPH + O2 -> 17-HETE + H2O + NADP+  (cytosol)
   Genes: CYP3A43 or CYP2D6 or CYP3A5 or CYP2C18 or CYP2E1 or CYP2J2 or CYP19A1 or CYP1B1 or CYP2C9 or CYP2C8 or CYP1A1 or CYP1A2 or CYP4B1 or CYP2U1 or CYP3A4 or CYP3A7 or CYP2C19 or CYP2S1 or CYP4F11 or CYP4Z1 or CYP4F12 or CYP4X1 or CYP4F8 or CYP2B6 or CYP2F1 or CYP2A13 or CYP2A7 or CYP2A6 or CYP3A7-CYP3A51P

9. MAR00939, EC 1.14.14.1
   arachidonate + H+ + NADPH + O2 -> 18-HETE + H2O + NADP+  (cytosol)
   Genes: CYP3A43 or CYP2D6 or CYP3A5 or CYP2C18 or CYP2E1 or CYP2J2 or CYP19A1 or CYP1B1 or CYP2C9 or CYP2C8 or CYP1A1 or CYP1A2 or CYP4B1 or CYP2U1 or CYP3A4 or CYP3A7 or CYP2C19 or CYP2S1 or CYP4F11 or CYP4Z1 or CYP4F12 or CYP4X1 or CYP4F8 or CYP2B6 or CYP2F1 or CYP2A13 or CYP2A7 or CYP2A6 or CYP3A7-CYP3A51P

10. MAR00940, EC 1.14.14.1
   arachidonate + H+ + NADPH + O2 -> 19(S)-HETE + H2O + NADP+  (cytosol)
   Genes: CYP3A43 or CYP2D6 or CYP3A5 or CYP2C18 or CYP2E1 or CYP2J2 or CYP19A1 or CYP1B1 or CYP2C9 or CYP2C8 or CYP1A1 or CYP1A2 or CYP4B1 or CYP2U1 or CYP3A4 or CYP3A7 or CYP2C19 or CYP2S1 or CYP4F11 or CYP4Z1 or CYP4F12 or CYP4X1 or CYP4F8 or CYP2B6 or CYP2F1 or CYP2A13 or CYP2A7 or CYP2A6

11. MAR00941, EC 1.14.15.3
   arachidonate + H+ + NADPH + O2 -> 20-hydroxy-arachidonate + H2O + NADP+  (cytosol)
   Genes: CYP4A22 or CYP4A11 Closed in the default model.

12. MAR00942, EC 1.14.14.1
   arachidonate + H+ + NADPH + O2 -> 5,6-EET + H2O + NADP+  (cytosol)
   Genes: CYP3A43 or CYP2D6 or CYP3A5 or CYP2C18 or CYP2E1 or CYP2J2 or CYP19A1 or CYP1B1 or CYP2C9 or CYP2C8 or CYP1A1 or CYP1A2 or CYP4B1 or CYP2U1 or CYP3A4 or CYP3A7 or CYP2C19 or CYP2S1 or CYP4F11 or CYP4Z1 or CYP4F12 or CYP4X1 or CYP4F8 or CYP2B6 or CYP2F1 or CYP2A13 or CYP2A7 or CYP2A6 Closed in the default model.

13. MAR00945, EC 3.3.2.9, 3.3.2.10
   5,6-EET + H2O -> 5,6-DHET  (cytosol)
   Genes: EPHX2 or EPHX1

14. MAR00943, EC 1.14.14.1
   arachidonate + FADH2 + O2 -> 5,6-EET + FAD + H2O  (cytosol)
   Genes: CYP3A43 or CYP2D6 or CYP3A5 or CYP2C18 or CYP2E1 or CYP2J2 or CYP19A1 or CYP1B1 or CYP2C9 or CYP2C8 or CYP1A1 or CYP1A2 or CYP4B1 or CYP2U1 or CYP3A4 or CYP3A7 or CYP2C19 or CYP2S1 or CYP4F11 or CYP4Z1 or CYP4F12 or CYP4X1 or CYP4F8 or CYP2B6 or CYP2F1 or CYP2A13 or CYP2A7 or CYP2A6 or CYP3A7-CYP3A51P
   Evidence: PMID 8651708 Closed in the default model.

15. MAR00944, EC 1.14.14.1
   arachidonate + FADH2 + O2 -> 5,6-EET + FAD + H2O  (endoplasmic reticulum)
   Genes: CYP3A43 or CYP2D6 or CYP3A5 or CYP2C18 or CYP2E1 or CYP2J2 or CYP19A1 or CYP1B1 or CYP2C9 or CYP2C8 or CYP1A1 or CYP1A2 or CYP4B1 or CYP2U1 or CYP3A4 or CYP3A7 or CYP2C19 or CYP2S1 or CYP4F11 or CYP4Z1 or CYP4F12 or CYP4X1 or CYP4F8 or CYP2B6 or CYP2F1 or CYP2A13 or CYP2A7 or CYP2A6 or CYP3A7-CYP3A51P
   Evidence: PMID 8651708

16. MAR00946, EC 1.14.14.1
   arachidonate + H+ + NADPH + O2 -> 8,9-EET + H2O + NADP+  (cytosol)
   Genes: CYP3A43 or CYP2D6 or CYP3A5 or CYP2C18 or CYP2E1 or CYP2J2 or CYP19A1 or CYP1B1 or CYP2C9 or CYP2C8 or CYP1A1 or CYP1A2 or CYP4B1 or CYP2U1 or CYP3A4 or CYP3A7 or CYP2C19 or CYP2S1 or CYP4F11 or CYP4Z1 or CYP4F12 or CYP4X1 or CYP4F8 or CYP2B6 or CYP2F1 or CYP2A13 or CYP2A7 or CYP2A6 Closed in the default model.

17. MAR00949, EC 3.3.2.9, 3.3.2.10
   8,9-EET + H2O -> 8,9-DHET  (cytosol)
   Genes: EPHX2 or EPHX1

18. MAR00947, EC 1.14.14.1
   arachidonate + FADH2 + O2 -> 8,9-EET + FAD + H2O  (cytosol)
   Genes: CYP3A43 or CYP2D6 or CYP3A5 or CYP2C18 or CYP2E1 or CYP2J2 or CYP19A1 or CYP1B1 or CYP2C9 or CYP2C8 or CYP1A1 or CYP1A2 or CYP4B1 or CYP2U1 or CYP3A4 or CYP3A7 or CYP2C19 or CYP2S1 or CYP4F11 or CYP4Z1 or CYP4F12 or CYP4X1 or CYP4F8 or CYP2B6 or CYP2F1 or CYP2A13 or CYP2A7 or CYP2A6 or CYP3A7-CYP3A51P
   Evidence: PMID 8651708 Closed in the default model.

19. MAR00948, EC 1.14.14.1
   arachidonate + FADH2 + O2 -> 8,9-EET + FAD + H2O  (endoplasmic reticulum)
   Genes: CYP3A43 or CYP2D6 or CYP3A5 or CYP2C18 or CYP2E1 or CYP2J2 or CYP19A1 or CYP1B1 or CYP2C9 or CYP2C8 or CYP1A1 or CYP1A2 or CYP4B1 or CYP2U1 or CYP3A4 or CYP3A7 or CYP2C19 or CYP2S1 or CYP4F11 or CYP4Z1 or CYP4F12 or CYP4X1 or CYP4F8 or CYP2B6 or CYP2F1 or CYP2A13 or CYP2A7 or CYP2A6 or CYP3A7-CYP3A51P
   Evidence: PMID 8651708

20. MAR00950, EC 1.14.14.1
   arachidonate + H+ + NADPH + O2 -> 11,12-EET + H2O + NADP+  (cytosol)
   Genes: CYP3A43 or CYP2D6 or CYP3A5 or CYP2C18 or CYP2E1 or CYP2J2 or CYP19A1 or CYP1B1 or CYP2C9 or CYP2C8 or CYP1A1 or CYP1A2 or CYP4B1 or CYP2U1 or CYP3A4 or CYP3A7 or CYP2C19 or CYP2S1 or CYP4F11 or CYP4Z1 or CYP4F12 or CYP4X1 or CYP4F8 or CYP2B6 or CYP2F1 or CYP2A13 or CYP2A7 or CYP2A6 Closed in the default model.

21. MAR00953, EC 3.3.2.9, 3.3.2.10
   11,12-EET + H2O -> 11,12-DHET  (cytosol)
   Genes: EPHX2 or EPHX1

22. MAR01065, EC 1.1.1.35, 1.3.3.6, 2.3.1.154, 2.3.1.16, 3.1.2.2, 4.2.1.17, 5.1.99.4, 6.2.1.-
   11,12-EET + ATP + CoA + 2 H2O + NAD+ + O2 -> 9,10-epoxy-(6Z,12Z)-octadecadienoic acid + acetyl-CoA + AMP + H2O2 + NADH + PPi  (cytosol)
   Genes: ACAA1 or HSD17B10 or HADHA or ACOX3 or ACOT7 or ACOT8 or ACOT2 or ECHS1 or SLC27A1 or HSD17B4 or BAAT or HADHB or HADH or SLC27A2 or SLC27A3 or AASDH or ACOX1 or ACSF2 or SLC27A4 or ACAA2 or ACSF3 or ACOT4 or ACOT1 or AMACR

23. MAR01066, EC 1.1.1.35, 1.3.3.6, 2.3.1.154, 2.3.1.16, 3.1.2.2, 4.2.1.17, 5.1.99.4, 6.2.1.-
   9,10-epoxy-(6Z,12Z)-octadecadienoic acid + ATP + CoA + 2 H2O + NAD+ + O2 -> 7,8-epoxy-(4Z,10Z)-hexadecadienoic acid + acetyl-CoA + AMP + 2 H+ + H2O2 + NADH + PPi  (cytosol)
   Genes: ACAA1 or HSD17B10 or HADHA or ACOX3 or ACOT7 or ACOT8 or ACOT2 or ECHS1 or SLC27A1 or HSD17B4 or BAAT or HADHB or HADH or SLC27A2 or SLC27A3 or AASDH or ACOX1 or ACSF2 or SLC27A4 or ACAA2 or ACSF3 or ACOT4 or ACOT1 or AMACR

24. MAR01067, EC 1.1.1.35, 1.3.3.6, 2.3.1.154, 2.3.1.16, 3.1.2.2, 4.2.1.17, 5.1.99.4, 6.2.1.-
   7,8-epoxy-(4Z,10Z)-hexadecadienoic acid + ATP + CoA + 2 H2O + NAD+ + O2 -> 5,6-epoxy-(8Z)-tetradecenoic acid + acetyl-CoA + AMP + H2O2 + NADH + PPi  (cytosol)
   Genes: ACAA1 or HSD17B10 or HADHA or ACOX3 or ACOT7 or ACOT8 or ACOT2 or ECHS1 or SLC27A1 or HSD17B4 or BAAT or HADHB or HADH or SLC27A2 or SLC27A3 or AASDH or ACOX1 or ACSF2 or SLC27A4 or ACAA2 or ACSF3 or ACOT4 or ACOT1 or AMACR

25. MAR00951, EC 1.14.14.1
   arachidonate + FADH2 + O2 -> 11,12-EET + FAD + H2O  (cytosol)
   Genes: CYP3A43 or CYP2D6 or CYP3A5 or CYP2C18 or CYP2E1 or CYP2J2 or CYP19A1 or CYP1B1 or CYP2C9 or CYP2C8 or CYP1A1 or CYP1A2 or CYP4B1 or CYP2U1 or CYP3A4 or CYP3A7 or CYP2C19 or CYP2S1 or CYP4F11 or CYP4Z1 or CYP4F12 or CYP4X1 or CYP4F8 or CYP2B6 or CYP2F1 or CYP2A13 or CYP2A7 or CYP2A6 or CYP3A7-CYP3A51P
   Evidence: PMID 8651708 Closed in the default model.

26. MAR00954, EC 1.14.14.1
   arachidonate + H+ + NADPH + O2 -> 14,15-EET + H2O + NADP+  (cytosol)
   Genes: CYP3A43 or CYP2D6 or CYP3A5 or CYP2C18 or CYP2E1 or CYP2J2 or CYP19A1 or CYP1B1 or CYP2C9 or CYP2C8 or CYP1A1 or CYP1A2 or CYP4B1 or CYP2U1 or CYP3A4 or CYP3A7 or CYP2C19 or CYP2S1 or CYP4F11 or CYP4Z1 or CYP4F12 or CYP4X1 or CYP4F8 or CYP2B6 or CYP2F1 or CYP2A13 or CYP2A7 or CYP2A6 Closed in the default model.

27. MAR00957, EC 3.3.2.9, 3.3.2.10
   14,15-EET + H2O -> 14,15-DHET  (cytosol)
   Genes: EPHX2 or EPHX1

28. MAR01068, EC 1.1.1.35, 1.3.3.6, 2.3.1.154, 2.3.1.16, 3.1.2.2, 4.2.1.17, 5.1.99.4, 6.2.1.-
   14,15-EET + ATP + CoA + 2 H2O + NAD+ + O2 -> 12,13-epoxy-(6Z,9Z)-octadecadienoic acid + acetyl-CoA + AMP + H2O2 + NADH + PPi  (cytosol)
   Genes: ACAA1 or HSD17B10 or HADHA or ACOX3 or ACOT7 or ACOT8 or ACOT2 or ECHS1 or SLC27A1 or HSD17B4 or BAAT or HADHB or HADH or SLC27A2 or SLC27A3 or AASDH or ACOX1 or ACSF2 or SLC27A4 or ACAA2 or ACSF3 or ACOT4 or ACOT1 or AMACR

29. MAR01069, EC 1.1.1.35, 1.3.3.6, 2.3.1.154, 2.3.1.16, 3.1.2.2, 4.2.1.17, 5.1.99.4, 6.2.1.-
   12,13-epoxy-(6Z,9Z)-octadecadienoic acid + ATP + CoA + 2 H2O + NAD+ + O2 -> 10,11-epoxy-(4Z,7Z)-hexadecadienoic acid + acetyl-CoA + AMP + 2 H+ + H2O2 + NADH + PPi  (cytosol)
   Genes: ACAA1 or HSD17B10 or HADHA or ACOX3 or ACOT7 or ACOT8 or ACOT2 or ECHS1 or SLC27A1 or HSD17B4 or BAAT or HADHB or HADH or SLC27A2 or SLC27A3 or AASDH or ACOX1 or ACSF2 or SLC27A4 or ACAA2 or ACSF3 or ACOT4 or ACOT1 or AMACR

30. MAR01070, EC 1.1.1.35, 1.3.3.6, 2.3.1.154, 2.3.1.16, 3.1.2.2, 4.2.1.17, 5.1.99.4, 6.2.1.-
   10,11-epoxy-(4Z,7Z)-hexadecadienoic acid + ATP + CoA + H+ + 2 H2O + NAD+ + O2 -> 8,9-epoxy-(5Z)-tetradecenoic acid + acetyl-CoA + AMP + H2O2 + NADH + PPi  (cytosol)
   Genes: ACAA1 or HSD17B10 or HADHA or ACOX3 or ACOT7 or ACOT8 or ACOT2 or ECHS1 or SLC27A1 or HSD17B4 or BAAT or HADHB or HADH or SLC27A2 or SLC27A3 or AASDH or ACOX1 or ACSF2 or SLC27A4 or ACAA2 or ACSF3 or ACOT4 or ACOT1 or AMACR

31. MAR00955, EC 1.14.14.1
   arachidonate + FADH2 + O2 -> 14,15-EET + FAD + H2O  (cytosol)
   Genes: CYP3A43 or CYP2D6 or CYP3A5 or CYP2C18 or CYP2E1 or CYP2J2 or CYP19A1 or CYP1B1 or CYP2C9 or CYP2C8 or CYP1A1 or CYP1A2 or CYP4B1 or CYP2U1 or CYP3A4 or CYP3A7 or CYP2C19 or CYP2S1 or CYP4F11 or CYP4Z1 or CYP4F12 or CYP4X1 or CYP4F8 or CYP2B6 or CYP2F1 or CYP2A13 or CYP2A7 or CYP2A6 or CYP3A7-CYP3A51P
   Evidence: PMID 8651708 Closed in the default model.

32. MAR00956, EC 1.14.14.1
   arachidonate + FADH2 + O2 -> 14,15-EET + FAD + H2O  (endoplasmic reticulum)
   Genes: CYP3A43 or CYP2D6 or CYP3A5 or CYP2C18 or CYP2E1 or CYP2J2 or CYP19A1 or CYP1B1 or CYP2C9 or CYP2C8 or CYP1A1 or CYP1A2 or CYP4B1 or CYP2U1 or CYP3A4 or CYP3A7 or CYP2C19 or CYP2S1 or CYP4F11 or CYP4Z1 or CYP4F12 or CYP4X1 or CYP4F8 or CYP2B6 or CYP2F1 or CYP2A13 or CYP2A7 or CYP2A6 or CYP3A7-CYP3A51P
   Evidence: PMID 8651708

33. MAR00958, EC 1.13.11.34
   arachidonate + O2 -> 5(S)-HPETE  (cytosol)
   Genes: ALOX5
   Evidence: PMID 3118366, 3164719, 3006030 Closed in the default model.

34. MAR00959, EC 1.13.11.34
   5(S)-HPETE -> H2O + leukotriene A4  (cytosol)
   Genes: ALOX5
   Evidence: PMID 3164719, 3118366, 3006030 Closed in the default model.

35. MAR00960, EC 1.11.1.9
   5(S)-HPETE + 2 GSH -> 5(S)-HETE + GSSG + H2O  (cytosol)
   Genes: GPX7 or PRDX6 or GPX8 or GPX4 or GPX2 or GPX6 or GPX3 or GPX5 or GPX1 Closed in the default model.

36. MAR00961, EC 1.13.11.31
   5(S)-HETE + 2 H+ + O2 -> H2O + leukotriene B4  (cytosol)
   Genes: ALOX12
   Evidence: PMID 1326548, 7929234 Closed in the default model.

37. Carbonyl Reductase (NADPH) (MAR03886), EC 1.1.1.184
   leukotriene B4 + NADP+ <-> 5-oxo-12-HETE + H+ + NADPH  (cytosol)
   Genes: CBR1 or CBR3
   Evidence: PMID 1326548, 7929234

38. MAR00979
   5-oxo-12-HETE <-> 5-oxo-6-trans-LTB4  (cytosol)
   Evidence: PMID 1326548, 7929234

39. MAR00980, EC 1.1.1.184
   5,12-DiHETE + NADP+ <-> 5-oxo-12-HETE + H+ + NADPH  (cytosol)
   Genes: DHRS4 or CBR1 or CBR3
   Evidence: PMID 7929234, 1326548

40. Leukotriene-B4 20-Monooxygenase (MAR03909), EC 1.14.13.30
   H+ + leukotriene B4 + NADPH + O2 -> 5,12,20-TriHETE + H2O + NADP+  (cytosol)
   Evidence: PMID 10224163, 2377602, 9837935 Closed in the default model.

41. MAR00969, EC 1.14.13.30
   5(S)-HETE + H+ + NADPH + O2 -> 20-hydroxy-5S-HETE + H2O + NADP+  (cytosol)
   Genes: CYP4F11 or CYP4F22 or CYP4F2 or CYP4F8 or CYP4F3
   Evidence: PMID 7929234, 1326548

42. MAR00971, EC 1.13.11.34
   5(S)-HETE + 2 H+ + O2 -> 5,15-DiHETE + H2O  (cytosol)
   Genes: ALOX5
   Evidence: PMID 1326548, 7929234

43. MAR00973, EC 1.1.1.184
   5(S)-HETE + NADP+ <-> 5-oxo-ETE + H+ + NADPH  (cytosol)
   Genes: DHRS4 or CBR1 or CBR3
   Evidence: PMID 1326548, 7929234

44. MAR00976, EC 1.13.11.31
   5-oxo-ETE + 2 H+ + O2 -> 5-oxo-12-HETE + H2O  (cytosol)
   Genes: ALOX12
   Evidence: PMID 7929234, 1326548 Closed in the default model.

45. Arachidonate 12-Lipoxygenase (MAR03932), EC 1.13.11.31
   2 5-oxo-ETE + O2 -> 2 5-oxo-12-HETE  (cytosol)
   Genes: ALOX12
   Evidence: PMID 1326548, 7929234

46. MAR00963, EC 1.11.1.9
   5(S)-HPETE + 2 GSH -> 5(S)-HETE + GSSG + H2O  (mitochondria)
   Genes: GPX7 or PRDX6 or GPX8 or GPX4 or GPX2 or GPX6 or GPX3 or GPX5 or GPX1

47. MAR00964, EC 1.13.11.31
   5(S)-HETE + 2 H+ + O2 -> H2O + leukotriene B4  (mitochondria)
   Genes: ALOX12
   Evidence: PMID 1326548, 7929234 Closed in the default model.

48. Carbonyl Reductase (NADPH) (MAR03887), EC 1.1.1.184
   leukotriene B4 + NADP+ <-> H+ + NADPH + 5-oxo-12-HETE  (mitochondria)
   Genes: DHRS4
   Evidence: PMID 1326548, 7929234

49. Carbonyl Reductase (NADPH) (MAR03894), EC 1.1.1.184
   5(S)-HETE + NADP+ <-> H+ + NADPH + 5-oxo-ETE  (mitochondria)
   Genes: DHRS4
   Evidence: PMID 1326548, 7929234

50. Arachidonate 12-Lipoxygenase (MAR03934), EC 1.13.11.31
   O2 + 2 5-oxo-ETE -> 2 5-oxo-12-HETE  (mitochondria)
   Evidence: PMID 1326548, 7929234

51. MAR00967, EC 1.13.11.31
   5(S)-HETE + 2 H+ + O2 -> H2O + leukotriene B4  (endoplasmic reticulum)
   Genes: ALOX12
   Evidence: PMID 1326548, 7929234 Closed in the default model.

52. MAR00981, EC 1.14.13.30
   5,12-DiHETE + H+ + NADPH + O2 -> 5,12,20-TriHETE + H2O + NADP+  (cytosol)
   Genes: CYP4F11 or CYP4F22 or CYP4F2 or CYP4F8 or CYP4F3
   Evidence: PMID 9837935, 2377602, 10224163

53. MAR00983, EC 1.13.11.33
   arachidonate + O2 -> 15(S)-HPETE  (cytosol)
   Genes: ALOX15 or ALOX15B Closed in the default model.

54. MAR00991, EC 1.14.14.1
   15(S)-HPETE <-> 15H-11,12-EETA  (cytosol)
   Genes: CYP3A43 or CYP2D6 or CYP3A5 or CYP2C18 or CYP2E1 or CYP2J2 or CYP19A1 or CYP1B1 or CYP2C9 or CYP2C8 or CYP1A1 or CYP1A2 or CYP4B1 or CYP2U1 or CYP3A4 or CYP3A7 or CYP2C19 or CYP2S1 or CYP4F11 or CYP4Z1 or CYP4F12 or CYP4X1 or CYP4F8 or CYP2B6 or CYP2F1 or CYP2A13 or CYP2A7 or CYP2A6

55. MAR00992, EC 1.14.14.1
   11,12,15-THETA <-> 15H-11,12-EETA + H2O  (cytosol)
   Genes: CYP3A43 or CYP2D6 or CYP3A5 or CYP2C18 or CYP2E1 or CYP2J2 or CYP19A1 or CYP1B1 or CYP2C9 or CYP2C8 or CYP1A1 or CYP1A2 or CYP4B1 or CYP2U1 or CYP3A4 or CYP3A7 or CYP2C19 or CYP2S1 or CYP4F11 or CYP4Z1 or CYP4F12 or CYP4X1 or CYP4F8 or CYP2B6 or CYP2F1 or CYP2A13 or CYP2A7 or CYP2A6

56. MAR00993, EC 1.14.14.1
   11h-14,15-EETA <-> 15(S)-HPETE  (cytosol)
   Genes: CYP3A43 or CYP2D6 or CYP3A5 or CYP2C18 or CYP2E1 or CYP2J2 or CYP19A1 or CYP1B1 or CYP2C9 or CYP2C8 or CYP1A1 or CYP1A2 or CYP4B1 or CYP2U1 or CYP3A4 or CYP3A7 or CYP2C19 or CYP2S1 or CYP4F11 or CYP4Z1 or CYP4F12 or CYP4X1 or CYP4F8 or CYP2B6 or CYP2F1 or CYP2A13 or CYP2A7 or CYP2A6

57. MAR01010, EC 1.13.11.31
   14,15-DiHETE <-> 15(S)-HPETE  (cytosol)
   Genes: ALOX12
   Evidence: PMID 10224163

58. MAR01015, EC 1.13.11.34
   15(S)-HPETE + O2 -> 5,6-epoxytetraene + H2O2  (cytosol)
   Genes: ALOX5
   Evidence: PMID 9870464, 11323741 Closed in the default model.

59. MAR01020, EC 3.3.2.9, 3.3.2.10
   5,6-epoxytetraene + H2O <-> lipoxin B4  (cytosol)
   Genes: EPHX2 or EPHX1
   Evidence: PMID 11323741, 9870464

60. MAR01025, EC 3.3.2.9, 3.3.2.10
   5,6-epoxytetraene + H2O <-> lipoxin A4  (cytosol)
   Genes: EPHX2 or EPHX1
   Evidence: PMID 9870464, 11323741

61. MAR00985, EC 1.13.11.33
   arachidonate + O2 -> 15(S)-HPETE  (nucleus)
   Genes: ALOX15 or ALOX15B

62. MAR01011, EC 1.13.11.31
   14,15-DiHETE <-> 15(S)-HPETE  (nucleus)
   Genes: ALOX12
   Evidence: PMID 10224163

63. MAR01016, EC 1.13.11.34
   15(S)-HPETE + O2 -> 5,6-epoxytetraene + H2O2  (nucleus)
   Genes: ALOX5
   Evidence: PMID 9870464, 11323741 Closed in the default model.

64. MAR01021, EC 3.3.2.9, 3.3.2.10
   5,6-epoxytetraene + H2O <-> lipoxin B4  (nucleus)
   Genes: EPHX2 or EPHX1
   Evidence: PMID 11323741, 9870464

65. MAR01026, EC 3.3.2.9, 3.3.2.10
   5,6-epoxytetraene + H2O <-> lipoxin A4  (nucleus)
   Genes: EPHX2 or EPHX1
   Evidence: PMID 9870464, 11323741

66. MAR00986, EC 1.13.11.33
   arachidonate + O2 -> 15(S)-HPETE  (endoplasmic reticulum)
   Genes: ALOX15 or ALOX15B

67. MAR01017, EC 1.13.11.34
   15(S)-HPETE + O2 -> 5,6-epoxytetraene + H2O2  (endoplasmic reticulum)
   Genes: ALOX5
   Evidence: PMID 9870464, 11323741

68. MAR01022, EC 3.3.2.9, 3.3.2.10
   5,6-epoxytetraene + H2O <-> lipoxin B4  (endoplasmic reticulum)
   Genes: EPHX2 or EPHX1
   Evidence: PMID 11323741, 9870464

69. MAR01027, EC 3.3.2.9, 3.3.2.10
   5,6-epoxytetraene + H2O <-> lipoxin A4  (endoplasmic reticulum)
   Genes: EPHX2 or EPHX1
   Evidence: PMID 9870464, 11323741

70. MAR00994, EC 1.14.14.1
   11,14,15-THETA <-> 11h-14,15-EETA + H2O  (cytosol)
   Genes: CYP3A43 or CYP2D6 or CYP3A5 or CYP2C18 or CYP2E1 or CYP2J2 or CYP19A1 or CYP1B1 or CYP2C9 or CYP2C8 or CYP1A1 or CYP1A2 or CYP4B1 or CYP2U1 or CYP3A4 or CYP3A7 or CYP2C19 or CYP2S1 or CYP4F11 or CYP4Z1 or CYP4F12 or CYP4X1 or CYP4F8 or CYP2B6 or CYP2F1 or CYP2A13 or CYP2A7 or CYP2A6

71. MAR00995, EC 1.14.99.1
   arachidonate + H+ + NADPH + O2 -> 15(R)-HETE + H2O + NADP+  (cytosol)
   Genes: PTGS2 or PTGS1

72. MAR00998, EC 1.13.11.34
   15(R)-HETE + O2 -> (5S,6S)-epoxy-(15R)-hydroxy-ETE + H2O  (cytosol)
   Genes: ALOX5
   Evidence: PMID 11323741, 11323741, 9870464

73. MAR01002, EC 3.3.2.9, 3.3.2.10
   (5S,6S)-epoxy-(15R)-hydroxy-ETE + H2O <-> 15-epi-lipoxin A4  (cytosol)
   Genes: EPHX2 or EPHX1
   Evidence: PMID 11323741, 9870464, 11323741

74. MAR01006, EC 3.3.2.9, 3.3.2.10
   (5S,6S)-epoxy-(15R)-hydroxy-ETE + H2O <-> 15-epi-lipoxin B4  (cytosol)
   Genes: EPHX2 or EPHX1
   Evidence: PMID 11323741, 11323741, 9870464

75. MAR00997, EC 1.14.99.1
   arachidonate + H+ + NADPH + O2 -> 15(R)-HETE + H2O + NADP+  (endoplasmic reticulum)
   Genes: PTGS2 or PTGS1

76. MAR01000, EC 1.13.11.34
   15(R)-HETE + O2 -> (5S,6S)-epoxy-(15R)-hydroxy-ETE + H2O  (endoplasmic reticulum)
   Genes: ALOX5
   Evidence: PMID 11323741, 11323741, 9870464

77. MAR01004, EC 3.3.2.9, 3.3.2.10
   (5S,6S)-epoxy-(15R)-hydroxy-ETE + H2O <-> 15-epi-lipoxin A4  (endoplasmic reticulum)
   Genes: EPHX2 or EPHX1
   Evidence: PMID 11323741, 9870464, 11323741

78. MAR01008, EC 3.3.2.9, 3.3.2.10
   (5S,6S)-epoxy-(15R)-hydroxy-ETE + H2O <-> 15-epi-lipoxin B4  (endoplasmic reticulum)
   Genes: EPHX2 or EPHX1
   Evidence: PMID 11323741, 11323741, 9870464

79. MAR01013, EC 1.13.11.34
   14,15-DiHETE + 2 H+ + O2 -> H2O + lipoxin B4  (cytosol)
   Genes: ALOX5
   Evidence: PMID 9870464, 11323741 Closed in the default model.

80. MAR01014, EC 1.13.11.34
   14,15-DiHETE + 2 H+ + O2 -> H2O + lipoxin B4  (nucleus)
   Genes: ALOX5
   Evidence: PMID 9870464, 11323741

81. MAR01029, EC 1.13.11.31
   arachidonate + O2 -> 12(S)-HPETE  (cytosol)
   Genes: ALOX12 Closed in the default model.

82. MAR01037, EC 1.13.11.31
   12(S)-HPETE + 2 GSH -> 12(S)-HETE + GSSG + H2O  (cytosol)
   Genes: ALOX12

83. MAR01040
   12(S)-HETE + NADP+ -> 12-oxoETE + H+ + NADPH  (cytosol)

84. MAR01071, EC 1.14.13.30
   12(S)-HETE + H+ + NADPH + O2 -> 12,20-diHETE + H2O + NADP+  (cytosol)
   Genes: CYP4F11 or CYP4F22 or CYP4F2 or CYP4F8 or CYP4F3
   Evidence: PMID 3040745

85. MAR01073, EC 1.13.11.31
   12(S)-HETE + 2 H+ + O2 -> 11,12-dihydroxy-(5E,7E,9E,14Z)-eicosatetraenoate + H2O  (cytosol)
   Genes: ALOX12

86. MAR01074, EC 1.3.1.-
   12(S)-HETE + H+ + NADH <-> 12-hetre + NAD+  (cytosol)
   Genes: PTGR1 or HSD17B12 or TECRL

87. MAR01075, EC 1.13.11.34
   12(S)-HETE + 2 H+ + O2 -> H2O + leukotriene B4  (cytosol)
   Genes: ALOX5
   Evidence: PMID 9837935, 2377602, 10224163 Closed in the default model.

88. MAR01041, EC 5.4.4.-
   12(S)-HPETE <-> hepoxilin B3  (cytosol)

89. MAR01042
   H2O + hepoxilin B3 <-> trioxilin B3  (cytosol)

90. MAR01043, EC 1.11.1.9
   12(S)-HPETE <-> hepoxilin A3  (cytosol)
   Genes: GPX7 or PRDX6 or GPX8 or GPX4 or GPX2 or GPX6 or GPX3 or GPX5 or GPX1
   Evidence: PMID 9837935, 3942774, 2377602, 10224163

91. MAR01050, EC 2.5.1.18
   GSH + hepoxilin A3 <-> hepoxilin A3-c  (cytosol)
   Genes: MGST1 or GSTO2 or GSTP1 or MGST2 or GSTT2 or GSTZ1 or GSTT2B or GSTM1 or GSTM5 or GSTM3 or MGST3 or PTGES or GSTO1 or HPGDS or GSTM4 or GSTA4 or GSTA3 or GSTA5 or GSTK1 or GSTM2 or GSTA1 or GSTA2
   Evidence: PMID 9755286

92. MAR01055, EC 3.3.2.9, 3.3.2.10
   H2O + hepoxilin A3 <-> trioxilin A3  (cytosol)
   Genes: EPHX2 or EPHX1
   Evidence: PMID 3942774

93. MAR01059, EC 1.14.13.30
   H+ + hepoxilin A3 + NADPH + O2 -> 20-OH-hepoxilin A3 + H2O + NADP+  (cytosol)
   Genes: CYP4F11 or CYP4F22 or CYP4F2 or CYP4F8 or CYP4F3
   Evidence: PMID 9837935, 2377602, 10224163

94. MAR01030, EC 1.13.11.31
   arachidonate + O2 -> 12(S)-HPETE  (extracellular)
   Genes: ALOX12 Closed in the default model.

95. MAR01045, EC 1.11.1.9
   12(S)-HPETE <-> hepoxilin A3  (extracellular)
   Genes: GPX7 or PRDX6 or GPX8 or GPX4 or GPX2 or GPX6 or GPX3 or GPX5 or GPX1
   Evidence: PMID 9837935, 3942774, 2377602, 10224163

96. MAR01033, EC 1.13.11.31
   arachidonate + O2 -> 12(S)-HPETE  (endoplasmic reticulum)
   Genes: ALOX12

97. MAR01039, EC 1.13.11.31
   12(S)-HPETE + 2 GSH -> 12(S)-HETE + GSSG + H2O  (endoplasmic reticulum)
   Genes: ALOX12

98. MAR01072, EC 1.14.13.30
   12(S)-HETE + H+ + NADPH + O2 -> 12,20-diHETE + H2O + NADP+  (endoplasmic reticulum)
   Genes: CYP4F11 or CYP4F22 or CYP4F2 or CYP4F8 or CYP4F3
   Evidence: PMID 3040745

99. MAR01077, EC 1.13.11.34
   12(S)-HETE + 2 H+ + O2 -> H2O + leukotriene B4  (endoplasmic reticulum)
   Genes: ALOX5
   Evidence: PMID 9837935, 2377602, 10224163 Closed in the default model.

100. MAR01049, EC 1.11.1.9
   12(S)-HPETE <-> hepoxilin A3  (endoplasmic reticulum)
   Genes: GPX7 or PRDX6 or GPX8 or GPX4 or GPX2 or GPX6 or GPX3 or GPX5 or GPX1
   Evidence: PMID 9837935, 3942774, 2377602, 10224163

101. MAR01057, EC 3.3.2.9, 3.3.2.10
   H2O + hepoxilin A3 <-> trioxilin A3  (endoplasmic reticulum)
   Genes: EPHX2 or EPHX1
   Evidence: PMID 3942774

102. MAR01061, EC 1.14.13.30
   H+ + hepoxilin A3 + NADPH + O2 -> 20-OH-hepoxilin A3 + H2O + NADP+  (endoplasmic reticulum)
   Genes: CYP4F11 or CYP4F22 or CYP4F2 or CYP4F8 or CYP4F3
   Evidence: PMID 9837935, 2377602, 10224163

103. MAR01062, EC 1.13.11.31
   arachidonate + O2 -> 8(S)-HPETE  (cytosol)
   Genes: ALOX12

104. MAR01063, EC 1.13.11.31
   8(S)-HPETE + 2 GSH -> 8(S)-HETE + GSSG + H2O  (cytosol)
   Genes: ALOX12

105. MAR01064, EC 1.13.11.31
   arachidonate + O2 -> (11R)-HPETE  (cytosol)
   Genes: ALOX12

106. MAR03015, EC 3.1.2.2, 3.1.2.22
   arachidonyl-CoA + H2O -> arachidonate + CoA + H+  (peroxisome)
   Genes: ACOT7 or ACOT2 or PPT1 or BAAT or ACOT4 or ACOT1 or ACOT6 or PPT2 or EGFL8
   Evidence: PMID 10092594, 6151837 Closed in the default model.

107. MAR00987, EC 1.13.11.33
   arachidonate + O2 -> 15(S)-HPETE  (peroxisome)
   Genes: ALOX15 or ALOX15B

108. MAR01018, EC 1.13.11.34
   15(S)-HPETE + O2 -> 5,6-epoxytetraene + H2O2  (peroxisome)
   Genes: ALOX5
   Evidence: PMID 9870464, 11323741

109. MAR01023, EC 3.3.2.9, 3.3.2.10
   5,6-epoxytetraene + H2O <-> lipoxin B4  (peroxisome)
   Genes: EPHX2 or EPHX1
   Evidence: PMID 11323741, 9870464

110. MAR01028, EC 3.3.2.9, 3.3.2.10
   5,6-epoxytetraene + H2O <-> lipoxin A4  (peroxisome)
   Genes: EPHX2 or EPHX1
   Evidence: PMID 9870464, 11323741

111. MAR00996, EC 1.14.99.1
   arachidonate + H+ + NADPH + O2 -> 15(R)-HETE + H2O + NADP+  (peroxisome)
   Genes: PTGS2 or PTGS1

112. MAR00999, EC 1.13.11.34
   15(R)-HETE + O2 -> (5S,6S)-epoxy-(15R)-hydroxy-ETE + H2O  (peroxisome)
   Genes: ALOX5
   Evidence: PMID 11323741, 11323741, 9870464

113. MAR01003, EC 3.3.2.9, 3.3.2.10
   (5S,6S)-epoxy-(15R)-hydroxy-ETE + H2O <-> 15-epi-lipoxin A4  (peroxisome)
   Genes: EPHX2 or EPHX1
   Evidence: PMID 11323741, 9870464, 11323741

114. MAR01007, EC 3.3.2.9, 3.3.2.10
   (5S,6S)-epoxy-(15R)-hydroxy-ETE + H2O <-> 15-epi-lipoxin B4  (peroxisome)
   Genes: EPHX2 or EPHX1
   Evidence: PMID 11323741, 11323741, 9870464

115. MAR01034, EC 1.13.11.31
   arachidonate + O2 -> 12(S)-HPETE  (peroxisome)
   Genes: ALOX12

116. MAR01048, EC 1.11.1.9
   12(S)-HPETE <-> hepoxilin A3  (peroxisome)
   Genes: GPX7 or PRDX6 or GPX8 or GPX4 or GPX2 or GPX6 or GPX3 or GPX5 or GPX1
   Evidence: PMID 9837935, 3942774, 2377602, 10224163

117. MAR01054, EC 2.5.1.18
   GSH + hepoxilin A3 <-> hepoxilin A3-c  (peroxisome)
   Genes: MGST1 or GSTO2 or GSTP1 or MGST2 or GSTT2 or GSTZ1 or GSTT2B or GSTM1 or GSTM5 or GSTM3 or MGST3 or PTGES or GSTO1 or HPGDS or GSTM4 or GSTA4 or GSTA3 or GSTA5 or GSTK1 or GSTM2 or GSTA1 or GSTA2
   Evidence: PMID 9755286

118. MAR01058, EC 3.3.2.9, 3.3.2.10
   H2O + hepoxilin A3 <-> trioxilin A3  (peroxisome)
   Genes: EPHX2 or EPHX1
   Evidence: PMID 3942774